Pathway: Fatty acid metabolism - Vibrio parahaemolyticus BB22OP
KEGG pathway vpb01212
Organism: Vibrio parahaemolyticus BB22OP (Prokaryotes > Bacteria > other Gammaproteobacteria > Vibrio)
Genes are placed on KEGG's reference pathway by orthology. The organism may not use every step.
Class: Pathway map

[Fatty acid biosynthesis, elongation (module M00083, complete in this genome)]
Step 1: Acetyl-[acyl-carrier protein] + Malonyl-[acyl-carrier protein] => Acetoacetyl-[acp]. Acetyl-[acyl-carrier protein] + Malonyl-[acyl-carrier protein] <=> Acetoacetyl-[acp] + CO2 + Acyl-carrier protein (R04355, EC 2.3.1.179, 2.3.1.41). Catalysed by 3-oxoacyl-[acyl-carrier-protein] synthase I: VPBB_0843, VPBB_2013; 3-oxoacyl-[acyl-carrier-protein] synthase II: VPBB_0840, VPBB_1886.
Step 2: Acetoacetyl-[acp] => (3R)-3-Hydroxybutanoyl-[acyl-carrier protein]. (3R)-3-Hydroxybutanoyl-[acyl-carrier protein] + NADP+ <=> Acetoacetyl-[acp] + NADPH + H+ (R04533, EC 1.1.1.100). Catalysed by 3-oxoacyl-[acyl-carrier protein] reductase: VPBB_0841, VPBB_1888, VPBB_A0572, VPBB_A1020, VPBB_A1186.
Step 3: (3R)-3-Hydroxybutanoyl-[acyl-carrier protein] => But-2-enoyl-[acyl-carrier protein]. (3R)-3-Hydroxybutanoyl-[acyl-carrier protein] <=> But-2-enoyl-[acyl-carrier protein] + H2O (R04428, EC 4.2.1.59). Catalysed by 3-hydroxyacyl-[acyl-carrier protein] dehydratase / trans-2-decenoyl-[acyl-carrier protein] isomerase: VPBB_1456; 3-hydroxyacyl-[acyl-carrier-protein] dehydratase: VPBB_2123.
Step 4: But-2-enoyl-[acyl-carrier protein] => Butyryl-[acp]. Butyryl-[acp] + NAD+ <=> But-2-enoyl-[acyl-carrier protein] + NADH + H+ (R04429, EC 1.3.1.9). Catalysed by enoyl-[acyl-carrier protein] reductase / trans-2-enoyl-CoA reductase (NAD+): VPBB_1155, VPBB_A0817.
Step 5: Butyryl-[acp] + Malonyl-[acyl-carrier protein] => 3-Oxohexanoyl-[acp]. Butyryl-[acp] + Malonyl-[acyl-carrier protein] <=> 3-Oxohexanoyl-[acp] + CO2 + Acyl-carrier protein (R04952, EC 2.3.1.179, 2.3.1.41). Catalysed by 3-oxoacyl-[acyl-carrier-protein] synthase I: VPBB_0843, VPBB_2013; 3-oxoacyl-[acyl-carrier-protein] synthase II: VPBB_0840, VPBB_1886.
Step 6: 3-Oxohexanoyl-[acp] => (3R)-3-Hydroxyhexanoyl-[acyl-carrier protein]. (3R)-3-Hydroxyhexanoyl-[acyl-carrier protein] + NADP+ <=> 3-Oxohexanoyl-[acp] + NADPH + H+ (R04953, EC 1.1.1.100). Catalysed by 3-oxoacyl-[acyl-carrier protein] reductase: VPBB_0841, VPBB_1888, VPBB_A0572, VPBB_A1020, VPBB_A1186.
Step 7: (3R)-3-Hydroxyhexanoyl-[acyl-carrier protein] => trans-Hex-2-enoyl-[acp]. (3R)-3-Hydroxyhexanoyl-[acyl-carrier protein] <=> trans-Hex-2-enoyl-[acp] + H2O (R04954, EC 4.2.1.59). Catalysed by 3-hydroxyacyl-[acyl-carrier protein] dehydratase / trans-2-decenoyl-[acyl-carrier protein] isomerase: VPBB_1456; 3-hydroxyacyl-[acyl-carrier-protein] dehydratase: VPBB_2123.
Step 8: trans-Hex-2-enoyl-[acp] => Hexanoyl-[acp]. Hexanoyl-[acp] + NAD+ <=> trans-Hex-2-enoyl-[acp] + NADH + H+ (R04955, EC 1.3.1.9). Catalysed by enoyl-[acyl-carrier protein] reductase / trans-2-enoyl-CoA reductase (NAD+): VPBB_1155, VPBB_A0817.
Step 9: Hexanoyl-[acp] + Malonyl-[acyl-carrier protein] => 3-Oxooctanoyl-[acp]. Hexanoyl-[acp] + Malonyl-[acyl-carrier protein] <=> 3-Oxooctanoyl-[acp] + CO2 + Acyl-carrier protein (R04957, EC 2.3.1.179, 2.3.1.41). Catalysed by 3-oxoacyl-[acyl-carrier-protein] synthase I: VPBB_0843, VPBB_2013; 3-oxoacyl-[acyl-carrier-protein] synthase II: VPBB_0840, VPBB_1886.
Step 10: 3-Oxooctanoyl-[acp] => (3R)-3-Hydroxyoctanoyl-[acyl-carrier protein]. (3R)-3-Hydroxyoctanoyl-[acyl-carrier protein] + NADP+ <=> 3-Oxooctanoyl-[acp] + NADPH + H+ (R04536, EC 1.1.1.100). Catalysed by 3-oxoacyl-[acyl-carrier protein] reductase: VPBB_0841, VPBB_1888, VPBB_A0572, VPBB_A1020, VPBB_A1186.
Step 11: (3R)-3-Hydroxyoctanoyl-[acyl-carrier protein] => trans-Oct-2-enoyl-[acp]. (3R)-3-Hydroxyoctanoyl-[acyl-carrier protein] <=> trans-Oct-2-enoyl-[acp] + H2O (R04537, EC 4.2.1.59). Catalysed by 3-hydroxyacyl-[acyl-carrier protein] dehydratase / trans-2-decenoyl-[acyl-carrier protein] isomerase: VPBB_1456; 3-hydroxyacyl-[acyl-carrier-protein] dehydratase: VPBB_2123.
Step 12: trans-Oct-2-enoyl-[acp] => Octanoyl-[acp]. Octanoyl-[acp] + NAD+ <=> trans-Oct-2-enoyl-[acp] + NADH + H+ (R04958, EC 1.3.1.9). Catalysed by enoyl-[acyl-carrier protein] reductase / trans-2-enoyl-CoA reductase (NAD+): VPBB_1155, VPBB_A0817.
Step 13: Octanoyl-[acp] + Malonyl-[acyl-carrier protein] => 3-Oxodecanoyl-[acp]. Octanoyl-[acp] + Malonyl-[acyl-carrier protein] <=> 3-Oxodecanoyl-[acp] + CO2 + Acyl-carrier protein (R04960, EC 2.3.1.179, 2.3.1.41). Catalysed by 3-oxoacyl-[acyl-carrier-protein] synthase I: VPBB_0843, VPBB_2013; 3-oxoacyl-[acyl-carrier-protein] synthase II: VPBB_0840, VPBB_1886.
Step 14: 3-Oxodecanoyl-[acp] => (3R)-3-Hydroxydecanoyl-[acyl-carrier protein]. (3R)-3-Hydroxydecanoyl-[acyl-carrier protein] + NADP+ <=> 3-Oxodecanoyl-[acp] + NADPH (R04534, EC 1.1.1.100). Catalysed by 3-oxoacyl-[acyl-carrier protein] reductase: VPBB_0841, VPBB_1888, VPBB_A0572, VPBB_A1020, VPBB_A1186.
Step 15: (3R)-3-Hydroxydecanoyl-[acyl-carrier protein] => trans-Dec-2-enoyl-[acp]. (3R)-3-Hydroxydecanoyl-[acyl-carrier protein] <=> trans-Dec-2-enoyl-[acp] + H2O (R04535, EC 4.2.1.59). Catalysed by 3-hydroxyacyl-[acyl-carrier protein] dehydratase / trans-2-decenoyl-[acyl-carrier protein] isomerase: VPBB_1456; 3-hydroxyacyl-[acyl-carrier-protein] dehydratase: VPBB_2123.
Step 16: trans-Dec-2-enoyl-[acp] => Decanoyl-[acp]. Decanoyl-[acp] + NAD+ <=> trans-Dec-2-enoyl-[acp] + NADH + H+ (R04961, EC 1.3.1.9). Catalysed by enoyl-[acyl-carrier protein] reductase / trans-2-enoyl-CoA reductase (NAD+): VPBB_1155, VPBB_A0817.
Step 17: Decanoyl-[acp] + Malonyl-[acyl-carrier protein] => 3-Oxododecanoyl-[acp]. Decanoyl-[acp] + Malonyl-[acyl-carrier protein] <=> 3-Oxododecanoyl-[acp] + CO2 + Acyl-carrier protein (R04963, EC 2.3.1.179, 2.3.1.41). Catalysed by 3-oxoacyl-[acyl-carrier-protein] synthase I: VPBB_0843, VPBB_2013; 3-oxoacyl-[acyl-carrier-protein] synthase II: VPBB_0840, VPBB_1886.
Step 18: 3-Oxododecanoyl-[acp] => (3R)-3-Hydroxydodecanoyl-[acyl-carrier protein]. (3R)-3-Hydroxydodecanoyl-[acyl-carrier protein] + NADP+ <=> 3-Oxododecanoyl-[acp] + NADPH + H+ (R04964, EC 1.1.1.100). Catalysed by 3-oxoacyl-[acyl-carrier protein] reductase: VPBB_0841, VPBB_1888, VPBB_A0572, VPBB_A1020, VPBB_A1186.
Step 19: (3R)-3-Hydroxydodecanoyl-[acyl-carrier protein] => trans-Dodec-2-enoyl-[acp]. (3R)-3-Hydroxydodecanoyl-[acyl-carrier protein] <=> trans-Dodec-2-enoyl-[acp] + H2O (R04965, EC 4.2.1.59). Catalysed by 3-hydroxyacyl-[acyl-carrier protein] dehydratase / trans-2-decenoyl-[acyl-carrier protein] isomerase: VPBB_1456; 3-hydroxyacyl-[acyl-carrier-protein] dehydratase: VPBB_2123.
Step 20: trans-Dodec-2-enoyl-[acp] => Dodecanoyl-[acyl-carrier protein]. Dodecanoyl-[acyl-carrier protein] + NAD+ <=> trans-Dodec-2-enoyl-[acp] + NADH + H+ (R04724, EC 1.3.1.9). Catalysed by enoyl-[acyl-carrier protein] reductase / trans-2-enoyl-CoA reductase (NAD+): VPBB_1155, VPBB_A0817.
Step 21: Dodecanoyl-[acyl-carrier protein] + Malonyl-[acyl-carrier protein] => 3-Oxotetradecanoyl-[acp]. Dodecanoyl-[acyl-carrier protein] + Malonyl-[acyl-carrier protein] <=> 3-Oxotetradecanoyl-[acp] + CO2 + Acyl-carrier protein (R04726, EC 2.3.1.179, 2.3.1.41). Catalysed by 3-oxoacyl-[acyl-carrier-protein] synthase I: VPBB_0843, VPBB_2013; 3-oxoacyl-[acyl-carrier-protein] synthase II: VPBB_0840, VPBB_1886.
Step 22: 3-Oxotetradecanoyl-[acp] => (3R)-3-Hydroxytetradecanoyl-[acyl-carrier protein]. (3R)-3-Hydroxytetradecanoyl-[acyl-carrier protein] + NADP+ <=> 3-Oxotetradecanoyl-[acp] + NADPH + H+ (R04566, EC 1.1.1.100). Catalysed by 3-oxoacyl-[acyl-carrier protein] reductase: VPBB_0841, VPBB_1888, VPBB_A0572, VPBB_A1020, VPBB_A1186.
Step 23: (3R)-3-Hydroxytetradecanoyl-[acyl-carrier protein] => trans-Tetradec-2-enoyl-[acp]. (3R)-3-Hydroxytetradecanoyl-[acyl-carrier protein] <=> trans-Tetradec-2-enoyl-[acp] + H2O (R04568, EC 4.2.1.59). Catalysed by 3-hydroxyacyl-[acyl-carrier protein] dehydratase / trans-2-decenoyl-[acyl-carrier protein] isomerase: VPBB_1456; 3-hydroxyacyl-[acyl-carrier-protein] dehydratase: VPBB_2123.
Step 24: trans-Tetradec-2-enoyl-[acp] => Tetradecanoyl-[acp]. Tetradecanoyl-[acp] + NAD+ <=> trans-Tetradec-2-enoyl-[acp] + NADH + H+ (R04966, EC 1.3.1.9). Catalysed by enoyl-[acyl-carrier protein] reductase / trans-2-enoyl-CoA reductase (NAD+): VPBB_1155, VPBB_A0817.
Step 25: Tetradecanoyl-[acp] + Malonyl-[acyl-carrier protein] => 3-Oxohexadecanoyl-[acp]. Tetradecanoyl-[acp] + Malonyl-[acyl-carrier protein] <=> 3-Oxohexadecanoyl-[acp] + CO2 + Acyl-carrier protein (R04968, EC 2.3.1.179, 2.3.1.41). Catalysed by 3-oxoacyl-[acyl-carrier-protein] synthase I: VPBB_0843, VPBB_2013; 3-oxoacyl-[acyl-carrier-protein] synthase II: VPBB_0840, VPBB_1886.
Step 26: 3-Oxohexadecanoyl-[acp] => (3R)-3-Hydroxypalmitoyl-[acyl-carrier protein]. (3R)-3-Hydroxypalmitoyl-[acyl-carrier protein] + NADP+ <=> 3-Oxohexadecanoyl-[acp] + NADPH + H+ (R04543, EC 1.1.1.100). Catalysed by 3-oxoacyl-[acyl-carrier protein] reductase: VPBB_0841, VPBB_1888, VPBB_A0572, VPBB_A1020, VPBB_A1186.
Step 27: (3R)-3-Hydroxypalmitoyl-[acyl-carrier protein] => trans-Hexadec-2-enoyl-[acp]. (3R)-3-Hydroxypalmitoyl-[acyl-carrier protein] <=> trans-Hexadec-2-enoyl-[acp] + H2O (R04544, EC 4.2.1.59). Catalysed by 3-hydroxyacyl-[acyl-carrier protein] dehydratase / trans-2-decenoyl-[acyl-carrier protein] isomerase: VPBB_1456; 3-hydroxyacyl-[acyl-carrier-protein] dehydratase: VPBB_2123.
Step 28: trans-Hexadec-2-enoyl-[acp] => Hexadecanoyl-[acp]. Hexadecanoyl-[acp] + NAD+ <=> trans-Hexadec-2-enoyl-[acp] + NADH + H+ (R04969, EC 1.3.1.9). Catalysed by enoyl-[acyl-carrier protein] reductase / trans-2-enoyl-CoA reductase (NAD+): VPBB_1155, VPBB_A0817.

[beta-Oxidation (module M00087, complete in this genome)]
Step 1: Palmitoyl-CoA => trans-Hexadec-2-enoyl-CoA. Palmitoyl-CoA + FAD <=> trans-Hexadec-2-enoyl-CoA + FADH2 (R01279, EC 1.3.99.-). Catalysed by acyl-CoA dehydrogenase: VPBB_1154, VPBB_2105.
Step 2: trans-Hexadec-2-enoyl-CoA <=> (S)-3-Hydroxyhexadecanoyl-CoA. (S)-3-Hydroxyhexadecanoyl-CoA <=> trans-Hexadec-2-enoyl-CoA + H2O (R04738, EC 4.2.1.17). Catalysed by 3-hydroxyacyl-CoA dehydrogenase / enoyl-CoA hydratase / 3-hydroxybutyryl-CoA epimerase: VPBB_2026; 3-hydroxyacyl-CoA dehydrogenase / enoyl-CoA hydratase / 3-hydroxybutyryl-CoA epimerase / enoyl-CoA isomerase: VPBB_0029.
Step 3: (S)-3-Hydroxyhexadecanoyl-CoA <=> 3-Oxopalmitoyl-CoA. (S)-3-Hydroxyhexadecanoyl-CoA + NAD+ <=> 3-Oxopalmitoyl-CoA + NADH + H+ (R04737, EC 1.1.1.35). Catalysed by 3-hydroxyacyl-CoA dehydrogenase / enoyl-CoA hydratase / 3-hydroxybutyryl-CoA epimerase: VPBB_2026; 3-hydroxyacyl-CoA dehydrogenase / enoyl-CoA hydratase / 3-hydroxybutyryl-CoA epimerase / enoyl-CoA isomerase: VPBB_0029.
Step 4: 3-Oxopalmitoyl-CoA <=> Tetradecanoyl-CoA + Acetyl-CoA. Tetradecanoyl-CoA + Acetyl-CoA <=> CoA + 3-Oxopalmitoyl-CoA (R03991, EC 2.3.1.16). Catalysed by acetyl-CoA acyltransferase: VPBB_0028, VPBB_2027.
Step 5: Tetradecanoyl-CoA => trans-Tetradec-2-enoyl-CoA. Tetradecanoyl-CoA + FAD <=> trans-Tetradec-2-enoyl-CoA + FADH2 (R03990, EC 1.3.99.-). Catalysed by acyl-CoA dehydrogenase: VPBB_1154, VPBB_2105.
Step 6: trans-Tetradec-2-enoyl-CoA <=> (S)-3-Hydroxytetradecanoyl-CoA. (S)-3-Hydroxytetradecanoyl-CoA <=> trans-Tetradec-2-enoyl-CoA + H2O (R04740, EC 4.2.1.17). Catalysed by 3-hydroxyacyl-CoA dehydrogenase / enoyl-CoA hydratase / 3-hydroxybutyryl-CoA epimerase: VPBB_2026; 3-hydroxyacyl-CoA dehydrogenase / enoyl-CoA hydratase / 3-hydroxybutyryl-CoA epimerase / enoyl-CoA isomerase: VPBB_0029.
Step 7: (S)-3-Hydroxytetradecanoyl-CoA <=> 3-Oxotetradecanoyl-CoA. (S)-3-Hydroxytetradecanoyl-CoA + NAD+ <=> 3-Oxotetradecanoyl-CoA + NADH (R04739, EC 1.1.1.35). Catalysed by 3-hydroxyacyl-CoA dehydrogenase / enoyl-CoA hydratase / 3-hydroxybutyryl-CoA epimerase: VPBB_2026; 3-hydroxyacyl-CoA dehydrogenase / enoyl-CoA hydratase / 3-hydroxybutyryl-CoA epimerase / enoyl-CoA isomerase: VPBB_0029.
Step 8: 3-Oxotetradecanoyl-CoA <=> Lauroyl-CoA + Acetyl-CoA. Lauroyl-CoA + Acetyl-CoA <=> CoA + 3-Oxotetradecanoyl-CoA (R03858, EC 2.3.1.16). Catalysed by acetyl-CoA acyltransferase: VPBB_0028, VPBB_2027.
Step 9: Lauroyl-CoA => 2-trans-Dodecenoyl-CoA. Lauroyl-CoA + FAD <=> 2-trans-Dodecenoyl-CoA + FADH2 (R03857, EC 1.3.99.-). Catalysed by acyl-CoA dehydrogenase: VPBB_1154, VPBB_2105.
Step 10: 2-trans-Dodecenoyl-CoA <=> (S)-3-Hydroxydodecanoyl-CoA. (S)-3-Hydroxydodecanoyl-CoA <=> 2-trans-Dodecenoyl-CoA + H2O (R04170, EC 4.2.1.17). Catalysed by 3-hydroxyacyl-CoA dehydrogenase / enoyl-CoA hydratase / 3-hydroxybutyryl-CoA epimerase: VPBB_2026; 3-hydroxyacyl-CoA dehydrogenase / enoyl-CoA hydratase / 3-hydroxybutyryl-CoA epimerase / enoyl-CoA isomerase: VPBB_0029.
Step 11: (S)-3-Hydroxydodecanoyl-CoA <=> 3-Oxododecanoyl-CoA. (S)-3-Hydroxydodecanoyl-CoA + NAD+ <=> 3-Oxododecanoyl-CoA + NADH + H+ (R04741, EC 1.1.1.35). Catalysed by 3-hydroxyacyl-CoA dehydrogenase / enoyl-CoA hydratase / 3-hydroxybutyryl-CoA epimerase: VPBB_2026; 3-hydroxyacyl-CoA dehydrogenase / enoyl-CoA hydratase / 3-hydroxybutyryl-CoA epimerase / enoyl-CoA isomerase: VPBB_0029.
Step 12: 3-Oxododecanoyl-CoA <=> Decanoyl-CoA + Acetyl-CoA. Decanoyl-CoA + Acetyl-CoA <=> CoA + 3-Oxododecanoyl-CoA (R04742, EC 2.3.1.16). Catalysed by acetyl-CoA acyltransferase: VPBB_0028, VPBB_2027.
Step 13: Decanoyl-CoA => trans-Dec-2-enoyl-CoA. Decanoyl-CoA + FAD <=> trans-Dec-2-enoyl-CoA + FADH2 (R04754, EC 1.3.99.-). Catalysed by acyl-CoA dehydrogenase: VPBB_1154, VPBB_2105.
Step 14: trans-Dec-2-enoyl-CoA <=> (S)-Hydroxydecanoyl-CoA. (S)-Hydroxydecanoyl-CoA <=> trans-Dec-2-enoyl-CoA + H2O (R04744, EC 4.2.1.17). Catalysed by 3-hydroxyacyl-CoA dehydrogenase / enoyl-CoA hydratase / 3-hydroxybutyryl-CoA epimerase: VPBB_2026; 3-hydroxyacyl-CoA dehydrogenase / enoyl-CoA hydratase / 3-hydroxybutyryl-CoA epimerase / enoyl-CoA isomerase: VPBB_0029.
Step 15: (S)-Hydroxydecanoyl-CoA <=> 3-Oxodecanoyl-CoA. Reaction R04743. No gene is listed for this step.
Step 16: 3-Oxodecanoyl-CoA <=> Octanoyl-CoA + Acetyl-CoA. Octanoyl-CoA + Acetyl-CoA <=> CoA + 3-Oxodecanoyl-CoA (R03778, EC 2.3.1.16). Catalysed by acetyl-CoA acyltransferase: VPBB_0028, VPBB_2027.
Step 17: Octanoyl-CoA => trans-Oct-2-enoyl-CoA. Octanoyl-CoA + FAD <=> trans-Oct-2-enoyl-CoA + FADH2 (R03777, EC 1.3.99.-). Catalysed by acyl-CoA dehydrogenase: VPBB_1154, VPBB_2105.
Step 18: trans-Oct-2-enoyl-CoA <=> (S)-3-Hydroxyoctanoyl-CoA. (S)-3-Hydroxyoctanoyl-CoA <=> trans-Oct-2-enoyl-CoA + H2O (R04746, EC 4.2.1.17). Catalysed by 3-hydroxyacyl-CoA dehydrogenase / enoyl-CoA hydratase / 3-hydroxybutyryl-CoA epimerase: VPBB_2026; 3-hydroxyacyl-CoA dehydrogenase / enoyl-CoA hydratase / 3-hydroxybutyryl-CoA epimerase / enoyl-CoA isomerase: VPBB_0029.
Step 19: (S)-3-Hydroxyoctanoyl-CoA <=> 3-Oxooctanoyl-CoA. (S)-3-Hydroxyoctanoyl-CoA + NAD+ <=> 3-Oxooctanoyl-CoA + NADH + H+ (R04745, EC 1.1.1.35). Catalysed by 3-hydroxyacyl-CoA dehydrogenase / enoyl-CoA hydratase / 3-hydroxybutyryl-CoA epimerase: VPBB_2026; 3-hydroxyacyl-CoA dehydrogenase / enoyl-CoA hydratase / 3-hydroxybutyryl-CoA epimerase / enoyl-CoA isomerase: VPBB_0029.
Step 20: 3-Oxooctanoyl-CoA <=> Hexanoyl-CoA + Acetyl-CoA. Hexanoyl-CoA + Acetyl-CoA <=> CoA + 3-Oxooctanoyl-CoA (R04747, EC 2.3.1.16). Catalysed by acetyl-CoA acyltransferase: VPBB_0028, VPBB_2027.
Step 21: Hexanoyl-CoA => trans-Hex-2-enoyl-CoA. Hexanoyl-CoA + FAD <=> trans-Hex-2-enoyl-CoA + FADH2 (R04751, EC 1.3.99.-). Catalysed by acyl-CoA dehydrogenase: VPBB_1154, VPBB_2105.
Step 22: trans-Hex-2-enoyl-CoA <=> (S)-Hydroxyhexanoyl-CoA. (S)-Hydroxyhexanoyl-CoA <=> trans-Hex-2-enoyl-CoA + H2O (R04749, EC 4.2.1.17). Catalysed by 3-hydroxyacyl-CoA dehydrogenase / enoyl-CoA hydratase / 3-hydroxybutyryl-CoA epimerase: VPBB_2026; 3-hydroxyacyl-CoA dehydrogenase / enoyl-CoA hydratase / 3-hydroxybutyryl-CoA epimerase / enoyl-CoA isomerase: VPBB_0029.
Step 23: (S)-Hydroxyhexanoyl-CoA <=> 3-Oxohexanoyl-CoA. (S)-Hydroxyhexanoyl-CoA + NAD+ <=> 3-Oxohexanoyl-CoA + NADH + H+ (R04748, EC 1.1.1.35). Catalysed by 3-hydroxyacyl-CoA dehydrogenase / enoyl-CoA hydratase / 3-hydroxybutyryl-CoA epimerase: VPBB_2026; 3-hydroxyacyl-CoA dehydrogenase / enoyl-CoA hydratase / 3-hydroxybutyryl-CoA epimerase / enoyl-CoA isomerase: VPBB_0029.
Step 24: 3-Oxohexanoyl-CoA <=> Butanoyl-CoA + Acetyl-CoA. Acetyl-CoA + Butanoyl-CoA <=> CoA + 3-Oxohexanoyl-CoA (R01177, EC 2.3.1.16, 2.3.1.9). Catalysed by acetyl-CoA C-acetyltransferase: VPBB_A0566, VPBB_A1026, VPBB_A1104; acetyl-CoA acyltransferase: VPBB_0028, VPBB_2027.
Step 25: Butanoyl-CoA <=> Crotonoyl-CoA. Butanoyl-CoA + FAD <=> FADH2 + Crotonoyl-CoA (R01175, EC 1.3.99.-). Catalysed by acyl-CoA dehydrogenase: VPBB_1154, VPBB_2105.
Step 26: Crotonoyl-CoA <=> (S)-3-Hydroxybutanoyl-CoA. (S)-3-Hydroxybutanoyl-CoA <=> Crotonoyl-CoA + H2O (R03026, EC 4.2.1.17). Catalysed by 3-hydroxyacyl-CoA dehydrogenase / enoyl-CoA hydratase / 3-hydroxybutyryl-CoA epimerase: VPBB_2026; 3-hydroxyacyl-CoA dehydrogenase / enoyl-CoA hydratase / 3-hydroxybutyryl-CoA epimerase / enoyl-CoA isomerase: VPBB_0029.
Step 27: (S)-3-Hydroxybutanoyl-CoA <=> Acetoacetyl-CoA. (S)-3-Hydroxybutanoyl-CoA + NAD+ <=> Acetoacetyl-CoA + NADH + H+ (R01975, EC 1.1.1.35). Catalysed by 3-hydroxyacyl-CoA dehydrogenase / enoyl-CoA hydratase / 3-hydroxybutyryl-CoA epimerase: VPBB_2026; 3-hydroxyacyl-CoA dehydrogenase / enoyl-CoA hydratase / 3-hydroxybutyryl-CoA epimerase / enoyl-CoA isomerase: VPBB_0029.
Step 28: Acetoacetyl-CoA <=> Acetyl-CoA. 2 Acetyl-CoA <=> CoA + Acetoacetyl-CoA (R00238, EC 2.3.1.16, 2.3.1.9). Catalysed by acetyl-CoA C-acetyltransferase: VPBB_A0566, VPBB_A1026, VPBB_A1104; acetyl-CoA acyltransferase: VPBB_0028, VPBB_2027.

[Fatty acid biosynthesis, initiation (module M00082, partly present)]
Step 1: Acetyl-CoA => Malonyl-CoA. ATP + Acetyl-CoA + HCO3- <=> ADP + Orthophosphate + Malonyl-CoA (R00742, EC 6.4.1.2). Catalysed by acetyl-CoA carboxylase, biotin carboxylase subunit: VPBB_2730; acetyl-CoA carboxylase carboxyl transferase subunit beta: VPBB_2008, VPBB_A0735; acetyl-CoA carboxylase biotin carboxyl carrier protein: VPBB_2729.
Step 2: Malonyl-CoA => Malonyl-[acyl-carrier protein]. Malonyl-CoA + Acyl-carrier protein <=> CoA + Malonyl-[acyl-carrier protein] (R01626, EC 2.3.1.39). Catalysed by [acyl-carrier-protein] S-malonyltransferase: VPBB_1889.
Step 3: From the substrate of step 1: Acetyl-CoA => Acetyl-[acyl-carrier protein]. Reaction R01624. No gene is listed for this step.
Step 4: Acetyl-[acyl-carrier protein] + Malonyl-[acyl-carrier protein] => Acetoacetyl-[acp]. Reaction R04355 (VPBB_0843, VPBB_2013, VPBB_0840, VPBB_1886), as in step 1 of module M00083.
Alternative to steps 3-4: Acetyl-CoA + Malonyl-[acyl-carrier protein] => Acetoacetyl-[acp]. Acetyl-CoA + Malonyl-[acyl-carrier protein] <=> Acetoacetyl-[acp] + CoA + CO2 (R10707, EC 2.3.1.180). Catalysed by 3-oxoacyl-[acyl-carrier-protein] synthase III: VPBB_1890, VPBB_A0883.

[Further reactions]
Hexadecanoic acid => Palmitoyl-CoA. ATP + Hexadecanoic acid + CoA <=> AMP + Palmitoyl-CoA + Diphosphate (R01280, EC 6.2.1.3). Catalysed by long-chain-fatty-acid---CoA ligase: VPBB_0359, VPBB_0824, VPBB_1804, VPBB_A1052.
Hexadecanoyl-[acp] => 3-Oxostearoyl-[acp]. Hexadecanoyl-[acp] + Malonyl-[acyl-carrier protein] <=> 3-Oxostearoyl-[acp] + Acyl-carrier protein + CO2 (R07762, EC 2.3.1.179, 2.3.1.41). Catalysed by 3-oxoacyl-[acyl-carrier-protein] synthase I: VPBB_0843, VPBB_2013; 3-oxoacyl-[acyl-carrier-protein] synthase II: VPBB_0840, VPBB_1886.
3-Oxostearoyl-[acp] => (3R)-3-Hydroxyoctadecanoyl-[acyl-carrier protein]. 3-Oxostearoyl-[acp] + NADPH + H+ <=> (3R)-3-Hydroxyoctadecanoyl-[acyl-carrier protein] + NADP+ (R07763, EC 1.1.1.100). Catalysed by 3-oxoacyl-[acyl-carrier protein] reductase: VPBB_0841, VPBB_1888, VPBB_A0572, VPBB_A1020, VPBB_A1186.
(3R)-3-Hydroxyoctadecanoyl-[acyl-carrier protein] => (2E)-Octadecenoyl-[acp]. (3R)-3-Hydroxyoctadecanoyl-[acyl-carrier protein] <=> (2E)-Octadecenoyl-[acp] + H2O (R07764, EC 2.3.1.-, 4.2.1.-). Catalysed by 3-hydroxyacyl-[acyl-carrier-protein] dehydratase: VPBB_2123.
Links Stearoyl-CoA and Oleoyl-CoA. Stearoyl-CoA + 2 Ferrocytochrome b5 + Oxygen + 2 H+ <=> Oleoyl-CoA + 2 Ferricytochrome b5 + 2 H2O (R02222, EC 1.14.19.1). Catalysed by stearoyl-CoA desaturase (Delta-9 desaturase): VPBB_A0651.

[Modules complete in this genome]
beta-Oxidation, acyl-CoA synthesis (M00086)
Fatty acid biosynthesis, elongation (M00083)
beta-Oxidation (M00087)
